Model Exported from COBRA Toolbox (emilpaulitz/PCM): MetaCyc:mevalonate pathway I (eukaryotes and bacteria)
Organism: an organism or community that the file does not name
4 reactions and 2 genes.

reaction | equation | compartment | EC | gene rule | PMID
isopentenyl-diphosphate Delta3-Delta2-isomerase | [PR0101] Isopentenyl_diphosphate + 0.000255333 prot_G00948 → Dimethylallyl_diphosphate | chloroplast | 5.3.3.2 | ATKyr_1_3G11860 | -
isopentenyl-diphosphate Delta3-Delta2-isomerase (reversible) | Dimethylallyl_diphosphate + 0.000255333 prot_G00948 → [PR0101] Isopentenyl_diphosphate | chloroplast | 5.3.3.2 | ATKyr_1_3G11860 | -
isopentenyl-diphosphate Delta3-Delta2-isomerase | [PR0101] Isopentenyl_diphosphate + 0.000257832 prot_G01283 → Dimethylallyl_diphosphate | chloroplast | 5.3.3.2 | ATKyr_1_5G24120 | -
isopentenyl-diphosphate Delta3-Delta2-isomerase (reversible) | Dimethylallyl_diphosphate + 0.000257832 prot_G01283 → [PR0101] Isopentenyl_diphosphate | chloroplast | 5.3.3.2 | ATKyr_1_5G24120 | -